Primary amine metabolism in Salmonella enterica subsp enterica serovar Agona str 18 H 07
Subsystem of AGORA2 Salmonella enterica subsp enterica serovar Agona str 18 H 07, a genome-scale metabolic model of Salmonella enterica subsp enterica serovar Agona str 18 H 07, version 2.01. It holds 3 reactions and 3 genes.

1. Octopamine hydro-lyase (deaminating)
   p-Hydroxyphenylethanolamine <=> (4-hydroxyphenyl)acetaldehyde + Ammonium  (cytosol)
   Genes: WP_001530644.1 or SA18_RS23360

2. NADH:trimethylamine-N-oxide oxidoreductase, irreversible
   FAD + H2O + trimethylamine => FADH2 + H+ + Trimethylamine N-oxide  (cytosol)
   Genes: SA18_RS25360

3. NADH:trimethylamine-N-oxide oxidorductase, irreversible
   2 H+ + NADH + Trimethylamine N-oxide => H2O + NAD+ + trimethylamine  (cytosol)
   Genes: SA18_RS25360